One subsystem of NT5013 (franciscozorrilla/melanie_screen_GEMs), a genome-scale metabolic model of an organism or community that the file does not name: 5 reactions and 7 genes.
The model file names no subsystems; reactions are grouped by the subsystem or pathway that their identifiers have in BiGG, VMH, KEGG or MetaCyc, so a group may be only a fragment of its pathway.

- ADP [cytosol] + Phosphate [cytosol] + 4 H+ [periplasm] => ATP [cytosol] + 3 H+ [cytosol] + H2O [cytosol]. ATP synthase (four protons for one ATP) (periplasm) (EC 3.6.3.14), encoded by NZ_CABKNR010000015_1_124.
- ATP [cytosol] + H2O [cytosol] + Calcium [extracellular space] => ADP [cytosol] + Calcium [cytosol] + H+ [cytosol] + Phosphate [cytosol]. Calcium transport via ABC system (EC 3.6.3.8), encoded by NZ_CABKNR010000011_1_732 or NZ_CABKNR010000016_1_296.
- 2 H+ [cytosol] + Menaquinol 8 [cytosol] + 0.5 O2 [cytosol] => H2O [cytosol] + Menaquinone 8 [cytosol] + 2 H+ [periplasm]. Cytochrome oxidase bd (menaquinol-8: 2 protons) (periplasm), encoded by NZ_CABKNR010000013_1_37.
- 2-Demethylmenaquinol 8 [cytosol] + Dimethyl sulfoxide [extracellular space] => 2-Demethylmenaquinone 8 [cytosol] + Dimethyl sulfide [extracellular space] + H2O [extracellular space]. Dimethyl sulfoxide reductase (Demethylmenaquinol 8), no gene assigned.
- H+ + Nicotinamide adenine dinucleotide phosphate - reduced + Oxidized thioredoxin => Nicotinamide adenine dinucleotide phosphate + Reduced thioredoxin in the cytosol. Thioredoxin reductase (NADPH) (EC 1.8.1.9), encoded by NZ_CABKNR010000011_1_2 or NZ_CABKNR010000011_1_734 or NZ_CABKNR010000011_1_737.

Genes: NZ_CABKNR010000015_1_124, NZ_CABKNR010000011_1_732, NZ_CABKNR010000016_1_296, NZ_CABKNR010000013_1_37, NZ_CABKNR010000011_1_2, NZ_CABKNR010000011_1_734, NZ_CABKNR010000011_1_737

Subsystem: Oxidative Phosphorylation